Lactobacillus kunkeei strain AR114 (Tjmoutinho/Lactobacillus): Reactions with no subsystem (part 1 of 2)
Organism: Apilactobacillus kunkeei
249 reactions and 169 genes.

1. N-Acyl-L-aspartate amidohydrolase, EC 3.5.1.15
   H2O + N-Acyl-L-aspartate <=> L-Aspartate + Carboxylic acid  (cytosol)
   Genes: 148814_._6_._peg_._1229

2. aminopeptidase, EC 3.4.13.18
   H2O + gly-asp-L <=> Glycine + L-Aspartate  (cytosol)
   Genes: 148814_._6_._peg_._485

3. Gly-Phe aminopeptidase, EC 3.4.11.2
   H2O + Gly-Phe <=> Glycine + L-Phenylalanine  (cytosol)
   Genes: 148814_._6_._peg_._485

4. aminopeptidase, EC 3.4.13.18
   H2O + L-alanylglycine <=> Glycine + L-Alanine  (cytosol)
   Genes: 148814_._6_._peg_._485

5. Gly-Try aminopeptidase, EC 3.4.11.2
   H2O + Gly-Tyr <=> Glycine + L-Tyrosine  (cytosol)
   Genes: 148814_._6_._peg_._485

6. aminopeptidase, EC 3.4.13.18
   H2O + Gly-Gln <=> Glycine + L-Glutamine  (cytosol)
   Genes: 148814_._6_._peg_._485

7. Gly-Cys aminopeptidase, EC 3.4.11.2
   H2O + Gly-Cys <=> Glycine + L-Cysteine  (cytosol)
   Genes: 148814_._6_._peg_._485

8. methionyl aminopeptidase
   H2O + gly-glu-L <=> L-Glutamate + Glycine  (cytosol)
   Genes: 148814_._6_._peg_._485

9. 10-Formyltetrahydrofolate:L-glutamate ligase (ADP-forming), EC 6.3.2.12, 6.3.2.17
   ATP + L-Glutamate + 10-Formyltetrahydrofolate => ADP + Phosphate + H+ + 10-Formyl-THF-L-glutamate  (cytosol)
   Genes: 148814_._6_._peg_._1182 and 148814_._6_._peg_._1182

10. methionyl aminopeptidase
   H2O + ala-L-glu-L <=> L-Glutamate + L-Alanine  (cytosol)
   Genes: 148814_._6_._peg_._485

11. 4-Hydroxy-L-glutamate:2-oxoglutarate aminotransferase, EC 2.6.1.23
   2-Oxoglutarate + 4-Hydroxy-L-glutamate <=> L-Glutamate + 4-Hydroxy-2-oxoglutarate  (cytosol)
   Genes: 148814_._6_._peg_._1270 or 148814_._6_._peg_._453 or 148814_._6_._peg_._465

12. ATP:L-glutamate 1-phosphotransferase, EC 2.7.2.13
   ATP + L-Glutamate + H+ <=> ADP + L-Glutamyl 1-phosphate  (cytosol)
   Genes: 148814_._6_._peg_._1079

13. GramPositiveBiomass auto biomass
   41.2914 ATP + 0.00793966 NAD + 0.00793966 NADP + 0.00793966 CoA + 0.00793966 FAD + 0.00793966 Pyridoxal phosphate + 0.00793966 S-Adenosyl-L-methionine + 0.261005 L-Glutamate + 0.00793966 Heme + 0.00793966 Mn2+ + 0.409331 Glycine + 0.00793966 Zn2+ + 0.267561 L-Alanine + 0.0424026 GTP + 0.323695 L-Lysine + 0.148326 L-Aspartate + 0.00793966 GSH + 0.00793966 Sulfate + 0.193398 L-Arginine + 0.0261242 CTP + 0.261005 L-Glutamine + 0.216753 L-Serine + 0.00793966 TPP + 0.00793966 Cu2+ + 0.113498 L-Methionine + 0.0282247 UTP + 0.00793966 Ca2+ + 0.0544956 L-Tryptophan + 0.176189 L-Phenylalanine + 41.257 H+ + 0.11104 L-Tyrosine + 0.056954 L-Cysteine + 0.00793966 Tetrahydrofolate + 0.00793966 Cl- + 0.34746 L-Leucine + 0.0169702 dATP + 0.00793966 Putrescine + 0.0819482 L-Histidine + 0.161028 L-Proline + 0.148326 L-Asparagine + 0.00793966 Co2+ + 0.307716 L-Valine + 0.186842 L-Threonine + 0.00793966 Calomide + 0.00793966 10-Formyltetrahydrofolate + 0.00793966 K+ + 0.00793966 Riboflavin + 0.00990688 dGTP + 0.00793966 Mg + 0.00793966 Spermidine + 0.270429 L-Isoleucine + 0.00793966 5-Methyltetrahydrofolate + 0.00990688 dCTP + 0.0169702 TTP + 0.00793966 Siroheme + 0.00180606 Bactoprenyl diphosphate + 0.00793966 Fe2+ + 0.00793966 fe3 + 0.00180606 tcam + 0.00793966 ACP + 0.00793966 2-Demethylmenaquinone 8 + 0.00793966 Menaquinone 8 + 0.00858713 phosphatidylethanolamine dioctadecanoyl + 0.00858713 Phosphatidylglycerol dioctadecanoyl + 0.00793966 Ubiquinone-8 + 0.00180606 Peptidoglycan polymer (n subunits) + 0.00180606 glycerol teichoic acid (n=45), linked, unsubstituted + 0.00180606 glycerol teichoic acid (n=45), linked, D-ala substituted + 0.00180606 glycerol teichoic acid (n=45), linked, glucose substituted + 0.00858713 Diisoheptadecanoylphosphatidylethanolamine + 0.00858713 Dianteisoheptadecanoylphosphatidylethanolamine + 0.00858713 Diisoheptadecanoylphosphatidylglycerol + 0.00858713 Dianteisoheptadecanoylphosphatidylglycerol + 0.00180606 Stearoyllipoteichoic acid (n=24), linked, unsubstituted + 0.00180606 Isoheptadecanoyllipoteichoic acid (n=24), linked, unsubstituted + 0.00180606 Anteisoheptadecanoyllipoteichoic acid (n=24), linked, unsubstituted + 0.00180606 Stearoyllipoteichoic acid (n=24), linked, glucose substituted + 0.00180606 Isoheptadecanoyllipoteichoic acid (n=24), linked, glucose substituted + 0.00180606 Anteisoheptadecanoyllipoteichoic acid (n=24), linked, glucose substituted + 0.00180606 Stearoyllipoteichoic acid (n=24), linked, N-acetyl-D-glucosamine + 0.00180606 Isoheptadecanoyllipoteichoic acid (n=24), linked, N-acetyl-D-glucosamine + 0.00180606 Anteisoheptadecanoyllipoteichoic acid (n=24), linked, N-acetyl-D-glucosamine + 0.00180606 Stearoyllipoteichoic acid (n=24), linked, D-alanine substituted + 0.00180606 Isoheptadecanoyllipoteichoic acid (n=24), linked, D-alanine substituted + 0.00180606 Anteisoheptadecanoyllipoteichoic acid (n=24), linked, D-alanine substituted + 0.00858713 Stearoylcardiolipin (B. subtilis) + 0.00858713 Isoheptadecanoylcardiolipin (B. subtilis) + 0.00858713 Anteisoheptadecanoylcardiolipin (B. subtilis) + Protein biosynthesis + DNA replication + RNA transcription => 45.354 H2O + 41.257 ADP + 41.2491 Phosphate + 0.1849 PPi + 0.00793966 Dimethylbenzimidazole + 0.00793966 Cobinamide + Biomass + 0.00793966 apo-ACP + 0.00722423 Peptidoglycan polymer (n-1 subunits)  (cytosol)

14. Teichoic acid (glucose substituted) export, EC 3.6.3.40
   Prenol-45n teichoic acid-glucose substituted + Peptidoglycan polymer (n-1 subunits) <=> H+ + Undecaprenylphosphate + glycerol teichoic acid (n=45), linked, glucose substituted  (cytosol)
   Genes: 148814_._6_._peg_._1100 and 148814_._6_._peg_._223

15. Teichoic acid (unsubstituted) export, EC 3.6.3.40
   Prenol-45n teichoic acid + Peptidoglycan polymer (n-1 subunits) <=> H+ + Undecaprenylphosphate + glycerol teichoic acid (n=45), linked, unsubstituted  (cytosol)
   Genes: 148814_._6_._peg_._1100 and 148814_._6_._peg_._223

16. Teichoic acid (D-alanine substituted) export, EC 3.6.3.40
   Prenol-45n teichoic acid-alanine substituted + Peptidoglycan polymer (n-1 subunits) <=> H+ + Undecaprenylphosphate + glycerol teichoic acid (n=45), linked, D-ala substituted  (cytosol)
   Genes: 148814_._6_._peg_._1100 and 148814_._6_._peg_._223

17. Peptidoglycan subunit synthesis
   Undecaprenyl-diphospho-N-acetylmuramoyl--N-acetylglucosamine-L-ala-D-glu-meso-2-6-diaminopimeloyl-D-ala-D-ala + Peptidoglycan polymer (n-1 subunits) <=> Bactoprenyl diphosphate + Peptidoglycan polymer (n subunits)  (cytosol)
   Genes: 148814_._6_._peg_._22 or 148814_._6_._peg_._91

18. methionyl aminopeptidase
   H2O + ala-L-Thr-L <=> L-Alanine + L-Threonine  (cytosol)
   Genes: 148814_._6_._peg_._485

19. aminopeptidase, EC 3.4.13.18
   H2O + Ala-Gln <=> L-Alanine + L-Glutamine  (cytosol)
   Genes: 148814_._6_._peg_._485

20. aminopeptidase, EC 3.4.13.18
   H2O + ala-L-asp-L <=> L-Alanine + L-Aspartate  (cytosol)
   Genes: 148814_._6_._peg_._485

21. aminopeptidase, EC 3.4.13.18
   H2O + Ala-His <=> L-Alanine + L-Histidine  (cytosol)
   Genes: 148814_._6_._peg_._485

22. methionyl aminopeptidase
   H2O + H+ + met-L-ala-L <=> L-Alanine + L-Methionine  (cytosol)
   Genes: 148814_._6_._peg_._485

23. aminopeptidase, EC 3.4.13.18
   H2O + Gly-Met <=> Glycine + L-Methionine  (cytosol)
   Genes: 148814_._6_._peg_._485

24. Gly-Leu aminopeptidase, EC 3.4.11.2
   H2O + Gly-Leu <=> Glycine + L-Leucine  (cytosol)
   Genes: 148814_._6_._peg_._485

25. methionyl aminopeptidase
   H2O + gly-asn-L <=> Glycine + L-Asparagine  (cytosol)
   Genes: 148814_._6_._peg_._485

26. thiazole phosphate synthesis
   ATP + L-Tyrosine + L-Cysteine + 1-deoxy-D-xylulose5-phosphate => H2O + CO2 + PPi + AMP + L-Alanine + 2 H+ + 4-Methyl-5--2-phosphoethyl-thiazole + 4-Hydroxy-benzylalcohol  (cytosol)
   Genes: 148814_._6_._peg_._313

27. O-Acylcarnitine acylhydrolase, EC 3.1.1.28
   H2O + O-Acylcarnitine <=> Carboxylic acid + H+ + Carnitine  (cytosol)
   Genes: 148814_._6_._peg_._447

28. isohexadecanoyl-lipoteichoic acid synthesis (n=24), linked, unsubstituted, EC 2.7.8.12
   24 CDPglycerol + Diglucosyl-1,2 diisohexadecanoylglycerol <=> 24 CMP + 24 H+ + Isohexadecanoyllipoteichoic acid (n=24), linked, unsubstituted  (cytosol)
   Genes: 148814_._6_._peg_._222

29. isohexadecanoyl-lipoteichoic acid synthesis (n=24), linked, glucose substituted, EC 2.4.1.52
   24 UDP-glucose + Isohexadecanoyllipoteichoic acid (n=24), linked, unsubstituted <=> 24 UDP + Isohexadecanoyllipoteichoic acid (n=24), linked, glucose substituted  (cytosol)
   Genes: 148814_._6_._peg_._564 or 148814_._6_._peg_._785 or 148814_._6_._peg_._786

30. (S,S)-Butane-2,3-diol:NAD+ oxidoreductase
   NAD + (S,S)-2,3-Butanediol <=> NADH + H+ + (S)-Acetoin  (cytosol)
   Genes: 148814_._6_._peg_._1252

31. [Acyl-carrier-protein] acetyltransferase
   CoA + Myristoyl-ACP <=> Myristoyl-CoA + ACP  (cytosol)
   Genes: 148814_._6_._peg_._519

32. stearyl-ACP:[acyl-carrier-protein] transferase, EC 2.3.1.3
   CoA + H+ + Octodecanoyl-ACP <=> strcoa + ACP  (cytosol)
   Genes: 148814_._6_._peg_._519

33. 13-methyl-tetra-decanoyl-ACP:[acyl-carrier-protein] transferase, EC 2.3.1.0
   CoA + 2 H+ + 13-methyl-tetra-decanoyl-ACP <=> fa3coa + ACP  (cytosol)
   Genes: 148814_._6_._peg_._519

34. 2-methylbutanoyl-CoA:[acyl-carrier-protein] transferase, EC 2.3.1.0
   2-Methylbutyryl-CoA + ACP <=> CoA + H+ + 2-methylbutyryl-ACP  (cytosol)
   Genes: 148814_._6_._peg_._519

35. 4-methyl-3-oxo-hexanoyl-ACP:malonyl-[acyl-carrier-protein] C-acyltransferase (decarboxylating), EC 2.3.1.0
   Malonyl-acyl-carrierprotein- + 2-methylbutyryl-ACP => CO2 + ACP + 4-methyl-3-oxo-hexanoyl-ACP  (cytosol)
   Genes: 148814_._6_._peg_._509 and 148814_._6_._peg_._521

36. 2-methylpropionyl-CoA:[acyl-carrier-protein] transferase, EC 2.3.1.0
   Isobutyryl-CoA + ACP <=> CoA + H+ + isobutyryl-ACP  (cytosol)
   Genes: 148814_._6_._peg_._519

37. 2-methylpropionyl-ACP:malonyl-[acyl-carrier-protein] C-acyltransferase (decarboxylating), EC 2.3.1.0
   Malonyl-acyl-carrierprotein- + isobutyryl-ACP => CO2 + ACP + 4-methyl-3-oxo-pentanoyl-ACP  (cytosol)
   Genes: 148814_._6_._peg_._509 and 148814_._6_._peg_._521

38. 14-methyl-hexa-decanoyl-ACP:[acyl-carrier-protein] transferase, EC 2.3.1.0
   CoA + 2 H+ + 14-methyl-hexa-decanoyl-ACP <=> fa12coa + ACP  (cytosol)
   Genes: 148814_._6_._peg_._519

39. anteisoheptadecanoyl-1-acylglycerol-3-phosphate O-acyltransferase, EC 2.3.1.51
   fa12coa + 1-anteisoheptadecanoyl-sn-glycerol 3-phosphate => CoA + H+ + 1,2-dianteisoheptadecanoyl-sn-glycerol 3-phosphate  (cytosol)

40. anteisoheptadecanoyl-phosphatidate cytidylyltransferase, EC 2.7.7.41
   CTP + 1,2-dianteisoheptadecanoyl-sn-glycerol 3-phosphate <=> PPi + H+ + CDP-1,2-dianteisoheptadecanoylglycerol  (cytosol)
   Genes: 148814_._6_._peg_._254

41. anteisoheptadecanoyl-CDPdiacylglycerol:sn-glycerol-3-phosphate 3-phosphatidyltransferase, EC 2.7.8.5
   Glycerol-3-phosphate + CDP-1,2-dianteisoheptadecanoylglycerol <=> CMP + Dianteisoheptadecanoylphosphatidylglycerophosphate  (cytosol)
   Genes: 148814_._6_._peg_._1170

42. anteisoheptadecanoyl-Phosphatidylglycerophosphate phosphohydrolase, EC 3.1.3.27
   H2O + Dianteisoheptadecanoylphosphatidylglycerophosphate => Phosphate + H+ + Dianteisoheptadecanoylphosphatidylglycerol  (cytosol)

43. anteisoheptadecanoyl-cardiolipin synthase
   2 Dianteisoheptadecanoylphosphatidylglycerol => Glycerol + Anteisoheptadecanoylcardiolipin (B. subtilis)  (cytosol)

44. Glycerophosphodiester phosphodiesterase (Glycerophosphoglycerol), EC 3.1.4.46
   H2O + Glycerophosphoglycerol <=> H+ + Glycerol-3-phosphate + Glycerol  (cytosol)
   Genes: 148814_._6_._peg_._656

45. isopentadecanoyl-CDPdiacylglycerol:sn-glycerol-3-phosphate 3-phosphatidyltransferase, EC 2.7.8.5
   Glycerol-3-phosphate + CDP-1,2-diisopentadecanoylglycerol <=> CMP + Diisopentadecanoylphosphatidylglycerophosphate  (cytosol)
   Genes: 148814_._6_._peg_._1170

46. anteisopentadecanoyl-CDPdiacylglycerol:sn-glycerol-3-phosphate 3-phosphatidyltransferase, EC 2.7.8.5
   Glycerol-3-phosphate + CDP-1,2-dianteisopentadecanoylglycerol <=> CMP + Dianteisopentadecanoylphosphatidylglycerophosphate  (cytosol)
   Genes: 148814_._6_._peg_._1170

47. Phosphatidylglycerol synthase (n-C16:0), EC 2.7.8.5
   Glycerol-3-phosphate + CDP-1,2-dihexadecanoylglycerol <=> CMP + Phosphatidylglycerophosphate dihexadecanoyl  (cytosol)
   Genes: 148814_._6_._peg_._1170

48. Phosphatidylglycerol synthase (n-C18:1), EC 2.7.8.5
   Glycerol-3-phosphate + CDP-1,2-dioctadec-11-enoylglycerol <=> CMP + Phosphatidylglycerophosphate dioctadec-11-enoyl  (cytosol)
   Genes: 148814_._6_._peg_._1170

49. isohexadecanoyl-CDPdiacylglycerol:sn-glycerol-3-phosphate 3-phosphatidyltransferase, EC 2.7.8.5
   Glycerol-3-phosphate + CDP-1,2-diisohexadecanoylglycerol <=> CMP + Diisohexadecanoylphosphatidylglycerophosphate  (cytosol)
   Genes: 148814_._6_._peg_._1170

50. Phosphatidylglycerol synthase (n-C18:0), EC 2.7.8.5
   Glycerol-3-phosphate + CDP-1,2-dioctadecanoylglycerol <=> CMP + Phosphatidylglycerophosphate dioctadecanoyl  (cytosol)
   Genes: 148814_._6_._peg_._1170

51. Phosphatidylglycerol synthase (n-C14:1), EC 2.7.8.5
   Glycerol-3-phosphate + CDP-1,2-ditetradec-7-enoylglycerol <=> CMP + Phosphatidylglycerophosphate ditetradec-7-enoyl  (cytosol)
   Genes: 148814_._6_._peg_._1170

52. Phosphatidylglycerol synthase (n-C14:0), EC 2.7.8.5
   Glycerol-3-phosphate + CDP-1,2-ditetradecanoylglycerol <=> CMP + Phosphatidylglycerophosphate ditetradecanoyl  (cytosol)
   Genes: 148814_._6_._peg_._1170

53. isoheptadecanoyl-CDPdiacylglycerol:sn-glycerol-3-phosphate 3-phosphatidyltransferase, EC 2.7.8.5
   Glycerol-3-phosphate + CDP-1,2-diisoheptadecanoylglycerol <=> CMP + Diisoheptadecanoylphosphatidylglycerophosphate  (cytosol)
   Genes: 148814_._6_._peg_._1170

54. isoheptadecanoyl-Phosphatidylglycerophosphate phosphohydrolase, EC 3.1.3.27
   H2O + Diisoheptadecanoylphosphatidylglycerophosphate => Phosphate + H+ + Diisoheptadecanoylphosphatidylglycerol  (cytosol)

55. isoheptadecanoyl-cardiolipin synthase
   2 Diisoheptadecanoylphosphatidylglycerol => Glycerol + Isoheptadecanoylcardiolipin (B. subtilis)  (cytosol)

56. isotetradecanoyl-CDPdiacylglycerol:sn-glycerol-3-phosphate 3-phosphatidyltransferase, EC 2.7.8.5
   Glycerol-3-phosphate + CDP-1,2-diisotetradecanoylglycerol <=> CMP + Diisotetradecanoylphosphatidylglycerophosphate  (cytosol)
   Genes: 148814_._6_._peg_._1170

57. Phosphatidylglycerol synthase (n-C12:0), EC 2.7.8.5
   Glycerol-3-phosphate + CDP-1,2-didodecanoylglycerol <=> CMP + Phosphatidylglycerophosphate didodecanoyl  (cytosol)
   Genes: 148814_._6_._peg_._1170

58. Phosphatidylglycerol synthase (n-C16:1), EC 2.7.8.5
   Glycerol-3-phosphate + CDP-1,2-dihexadec-9-enoylglycerol <=> CMP + Phosphatidylglycerophosphate dihexadec-9-enoyl  (cytosol)
   Genes: 148814_._6_._peg_._1170

59. Lysophospholipase L2 (2-acylglycerophosphotidate, n-C18:0), EC 3.1.1.5
   2 H+ + Glycerol-3-phosphate + ocdca => H2O + 2-octadecanoyl-sn-glycerol 3-phosphate  (cytosol)

60. Phospholipase A1 (phosphatidate, n-C18:0) (periplasm), EC 3.1.1.32
   H+ + ocdca + 2-octadecanoyl-sn-glycerol 3-phosphate => H2O + 1,2-dioctadecanoyl-sn-glycerol 3-phosphate  (cytosol)

61. CDP-diacylglycerol synthetase (n-C18:0), EC 2.7.7.41
   CTP + 1,2-dioctadecanoyl-sn-glycerol 3-phosphate <=> PPi + H+ + CDP-1,2-dioctadecanoylglycerol  (cytosol)
   Genes: 148814_._6_._peg_._254

62. diacylglycerol kinase (n-C18:0), EC 2.7.1.107
   ADP + 1,2-dioctadecanoyl-sn-glycerol 3-phosphate => ATP + 1,2-Diacyl-sn-glycerol dioctadecanoyl  (cytosol)

63. stearoyl-UDP-glucosyltransferase (monoglucosyl)
   UDP-glucose + 1,2-Diacyl-sn-glycerol dioctadecanoyl => UDP + Monoglucosyl-1,2 distearoylglycerol  (cytosol)

64. stearoyl-UDP-glucosyltransferase (diglucosyl)
   UDP-glucose + Monoglucosyl-1,2 distearoylglycerol => UDP + Diglucosyl-1,2 distearoylglycerol  (cytosol)

65. stearoyl-lipoteichoic acid synthesis (n=24), linked, unsubstituted, EC 2.7.8.12
   24 CDPglycerol + Diglucosyl-1,2 distearoylglycerol <=> 24 CMP + 24 H+ + Stearoyllipoteichoic acid (n=24), linked, unsubstituted  (cytosol)
   Genes: 148814_._6_._peg_._222

66. stearoyl-lipoteichoic acid synthesis (n=24), linked, glucose substituted, EC 2.4.1.52
   24 UDP-glucose + Stearoyllipoteichoic acid (n=24), linked, unsubstituted <=> 24 UDP + Stearoyllipoteichoic acid (n=24), linked, glucose substituted  (cytosol)
   Genes: 148814_._6_._peg_._564 or 148814_._6_._peg_._785 or 148814_._6_._peg_._786

67. stearoyl-lipoteichoic acid synthesis (n=24), linked, N-acetylglucosamine substituted, EC 2.7.8.-
   24 UDP-N-acetylglucosamine + Stearoyllipoteichoic acid (n=24), linked, unsubstituted => 24 UDP + Stearoyllipoteichoic acid (n=24), linked, N-acetyl-D-glucosamine  (cytosol)

68. stearoyl-lipoteichoic acid synthesis (n=24), unlinked, D-alanine substituted
   24 ATP + 24 D-Alanine + Stearoyllipoteichoic acid (n=24), linked, unsubstituted => 24 PPi + 24 AMP + 48 H+ + Stearoyllipoteichoic acid (n=24), linked, D-alanine substituted  (cytosol)

69. isoheptadecanoyl-glycerol-3-phosphate O-acyltransferase, EC 2.3.1.15
   Glycerol-3-phosphate + fa11coa => CoA + 1-isoheptadecanoyl-sn-glycerol 3-phosphate  (cytosol)

70. isoheptadecanoyl-1-acylglycerol-3-phosphate O-acyltransferase, EC 2.3.1.51
   fa11coa + 1-isoheptadecanoyl-sn-glycerol 3-phosphate => CoA + H+ + 1,2-diisoheptadecanoyl-sn-glycerol 3-phosphate  (cytosol)

71. isoheptadecanoyl-phosphatidate cytidylyltransferase, EC 2.7.7.41
   CTP + 1,2-diisoheptadecanoyl-sn-glycerol 3-phosphate <=> PPi + H+ + CDP-1,2-diisoheptadecanoylglycerol  (cytosol)
   Genes: 148814_._6_._peg_._254

72. isoheptadecanoyl-CDPdiacylglycerol-serine O-phosphatidyltransferase, EC 2.7.8.8
   L-Serine + CDP-1,2-diisoheptadecanoylglycerol => CMP + 2 H+ + Diisoheptadecanoylphosphatidylserine  (cytosol)

73. isoheptadecanoyl-phosphatidylserine decarboxylase, EC 4.1.1.65
   2 H+ + Diisoheptadecanoylphosphatidylserine => CO2 + Diisoheptadecanoylphosphatidylethanolamine  (cytosol)

74. isoheptadecanoyl-Diacylglycerol kinase, EC 2.7.1.107
   ADP + 1,2-diisoheptadecanoyl-sn-glycerol 3-phosphate => ATP + 1,2-Diisoheptadecanoyl-sn-glycerol  (cytosol)

75. isoheptadecanoyl-UDP-glucosyltransferase (monoglucosyl)
   UDP-glucose + 1,2-Diisoheptadecanoyl-sn-glycerol => UDP + Monoglucosyl-1,2 diisoheptadecanoylglycerol  (cytosol)

76. isoheptadecanoyl-UDP-glucosyltransferase (diglucosyl)
   UDP-glucose + Monoglucosyl-1,2 diisoheptadecanoylglycerol => UDP + Diglucosyl-1,2 diisoheptadecanoylglycerol  (cytosol)

77. isoheptadecanoyl-lipoteichoic acid synthesis (n=24), linked, unsubstituted, EC 2.7.8.12
   24 CDPglycerol + Diglucosyl-1,2 diisoheptadecanoylglycerol <=> 24 CMP + 24 H+ + Isoheptadecanoyllipoteichoic acid (n=24), linked, unsubstituted  (cytosol)
   Genes: 148814_._6_._peg_._222

78. isoheptadecanoyl-lipoteichoic acid synthesis (n=24), linked, glucose substituted, EC 2.4.1.52
   24 UDP-glucose + Isoheptadecanoyllipoteichoic acid (n=24), linked, unsubstituted <=> 24 UDP + Isoheptadecanoyllipoteichoic acid (n=24), linked, glucose substituted  (cytosol)
   Genes: 148814_._6_._peg_._564 or 148814_._6_._peg_._785 or 148814_._6_._peg_._786

79. isoheptadecanoyl-lipoteichoic acid synthesis (n=24), unlinked, D-alanine substituted
   24 ATP + 24 D-Alanine + Isoheptadecanoyllipoteichoic acid (n=24), linked, unsubstituted => 24 PPi + 24 AMP + 48 H+ + Isoheptadecanoyllipoteichoic acid (n=24), linked, D-alanine substituted  (cytosol)

80. isoheptadecanoyl-lipoteichoic acid synthesis (n=24), linked, N-acetylglucosamine substituted, EC 2.7.8.-
   24 UDP-N-acetylglucosamine + Isoheptadecanoyllipoteichoic acid (n=24), linked, unsubstituted => 24 UDP + Isoheptadecanoyllipoteichoic acid (n=24), linked, N-acetyl-D-glucosamine  (cytosol)

81. anteisoheptadecanoyl-glycerol-3-phosphate O-acyltransferase, EC 2.3.1.15
   Glycerol-3-phosphate + fa12coa => CoA + 1-anteisoheptadecanoyl-sn-glycerol 3-phosphate  (cytosol)

82. anteisoheptadecanoyl-CDPdiacylglycerol-serine O-phosphatidyltransferase, EC 2.7.8.8
   L-Serine + CDP-1,2-dianteisoheptadecanoylglycerol => CMP + 2 H+ + Dianteisoheptadecanoylphosphatidylserine  (cytosol)

83. anteisoheptadecanoyl-phosphatidylserine decarboxylase, EC 4.1.1.65
   2 H+ + Dianteisoheptadecanoylphosphatidylserine => CO2 + Dianteisoheptadecanoylphosphatidylethanolamine  (cytosol)

84. anteisoheptadecanoyl-Diacylglycerol kinase, EC 2.7.1.107
   ADP + 1,2-dianteisoheptadecanoyl-sn-glycerol 3-phosphate => ATP + 1,2-Dianteisoheptadecanoyl-sn-glycerol  (cytosol)

85. anteisoheptadecanoyl-UDP-glucosyltransferase (monoglucosyl)
   UDP-glucose + 1,2-Dianteisoheptadecanoyl-sn-glycerol => UDP + Monoglucosyl-1,2 dianteisoheptadecanoylglycerol  (cytosol)

86. anteisoheptadecanoyl-UDP-glucosyltransferase (diglucosyl)
   UDP-glucose + Monoglucosyl-1,2 dianteisoheptadecanoylglycerol => UDP + Diglucosyl-1,2 dianteisoheptadecanoylglycerol  (cytosol)

87. anteisoheptadecanoyl-lipoteichoic acid synthesis (n=24), linked, unsubstituted, EC 2.7.8.12
   24 CDPglycerol + Diglucosyl-1,2 dianteisoheptadecanoylglycerol <=> 24 CMP + 24 H+ + Anteisoheptadecanoyllipoteichoic acid (n=24), linked, unsubstituted  (cytosol)
   Genes: 148814_._6_._peg_._222

88. anteisoheptadecanoyl-lipoteichoic acid synthesis (n=24), linked, glucose substituted, EC 2.4.1.52
   24 UDP-glucose + Anteisoheptadecanoyllipoteichoic acid (n=24), linked, unsubstituted <=> 24 UDP + Anteisoheptadecanoyllipoteichoic acid (n=24), linked, glucose substituted  (cytosol)
   Genes: 148814_._6_._peg_._564 or 148814_._6_._peg_._785 or 148814_._6_._peg_._786

89. anteisoheptadecanoyl-lipoteichoic acid synthesis (n=24), unlinked, D-alanine substituted
   24 ATP + 24 D-Alanine + Anteisoheptadecanoyllipoteichoic acid (n=24), linked, unsubstituted => 24 PPi + 24 AMP + 48 H+ + Anteisoheptadecanoyllipoteichoic acid (n=24), linked, D-alanine substituted  (cytosol)

90. anteisoheptadecanoyl-lipoteichoic acid synthesis (n=24), linked, N-acetylglucosamine substituted, EC 2.7.8.-
   24 UDP-N-acetylglucosamine + Anteisoheptadecanoyllipoteichoic acid (n=24), linked, unsubstituted => 24 UDP + Anteisoheptadecanoyllipoteichoic acid (n=24), linked, N-acetyl-D-glucosamine  (cytosol)

91. 12-methyl-tetra-decanoyl-ACP:[acyl-carrier-protein] transferase, EC 2.3.1.0
   CoA + 2 H+ + 12-methyl-tetra-decanoyl-ACP <=> fa4coa + ACP  (cytosol)
   Genes: 148814_._6_._peg_._519

92. 12-methyl-tridecanoyl-ACP:[acyl-carrier-protein] transferase, EC 2.3.1.0
   CoA + 2 H+ + 12-methyl-tridecanoyl-ACP <=> fa1coa + ACP  (cytosol)
   Genes: 148814_._6_._peg_._519

93. 15-methyl-hexa-decanoyl-ACP:[acyl-carrier-protein] transferase, EC 2.3.1.0
   CoA + 2 H+ + 15-methyl-hexa-decanoyl-ACP <=> fa11coa + ACP  (cytosol)
   Genes: 148814_._6_._peg_._519

94. 14-methyl-pentadecanoyl-ACP:[acyl-carrier-protein] transferase, EC 2.3.1.0
   CoA + 2 H+ + 14-methyl-pentadecanoyl-ACP <=> fa6coa + ACP  (cytosol)
   Genes: 148814_._6_._peg_._519

95. 3-methylbutanoyl-CoA:[acyl-carrier-protein] transferase, EC 2.3.1.0
   Isovaleryl-CoA + ACP <=> CoA + H+ + isovaleryl-ACP  (cytosol)
   Genes: 148814_._6_._peg_._519

96. 3-methylbutanoyl-ACP:malonyl-[acyl-carrier-protein] C-acyltransferase (decarboxylating), EC 2.3.1.0
   Malonyl-acyl-carrierprotein- + isovaleryl-ACP => CO2 + ACP + 5-methyl-3-oxo-hexanoyl-ACP  (cytosol)
   Genes: 148814_._6_._peg_._509 and 148814_._6_._peg_._521

97. 5-methyl-3-oxo-hexanoyl-ACP:NADP+ oxidoreductase, EC 1.1.1.0
   NADPH + H+ + 5-methyl-3-oxo-hexanoyl-ACP => NADP + 5-methyl-3-hydroxy-hexanoyl-ACP  (cytosol)

98. 5-methyl-3-hydroxy-hexanoyl-ACP hydro-lyase, EC 4.2.1.0
   5-methyl-3-hydroxy-hexanoyl-ACP => H2O + 5-methyl-trans-hex-2-enoyl-ACP  (cytosol)

99. 5-methyl-trans-hex-2-enoyl-ACP:NAD+ oxidoreductase (A-specific), EC 1.3.1.0
   NADH + H+ + 5-methyl-trans-hex-2-enoyl-ACP => NAD + 5-methyl-hexanoyl-ACP  (cytosol)
   Genes: 148814_._6_._peg_._512

100. 5-methyl-hexanoyl-ACP:malonyl-[acyl-carrier-protein] C-acyltransferase (decarboxylating), EC 2.3.1.0
   Malonyl-acyl-carrierprotein- + 5-methyl-hexanoyl-ACP => CO2 + ACP + 7-methyl-3-oxo-octanoyl-ACP  (cytosol)
   Genes: 148814_._6_._peg_._509 and 148814_._6_._peg_._521

101. 7-methyl-3-oxo-octanoyl-ACP:NADP+ oxidoreductase, EC 1.1.1.0
   NADPH + H+ + 7-methyl-3-oxo-octanoyl-ACP => NADP + 7-methyl-3-hydroxy-octanoyl-ACP  (cytosol)

102. 7-methyl-3-hydroxy-octanoyl-ACP hydro-lyase, EC 4.2.1.0
   7-methyl-3-hydroxy-octanoyl-ACP => H2O + 7-methyl-trans-oct-2-enoyl-ACP  (cytosol)

103. 7-methyl-trans-oct-2-enoyl-ACP:NAD+ oxidoreductase (A-specific), EC 1.3.1.0
   NADH + H+ + 7-methyl-trans-oct-2-enoyl-ACP => NAD + 7-methyl-octanoyl-ACP  (cytosol)
   Genes: 148814_._6_._peg_._512

104. 7-methyl-octanoyl-ACP:malonyl-[acyl-carrier-protein] C-acyltransferase (decarboxylating), EC 2.3.1.0
   Malonyl-acyl-carrierprotein- + 7-methyl-octanoyl-ACP => CO2 + ACP + 9-methyl-3-oxo-decanoyl-ACP  (cytosol)
   Genes: 148814_._6_._peg_._509 and 148814_._6_._peg_._521

105. 9-methyl-3-oxo-decanoyl-ACP:NADP+ oxidoreductase, EC 1.1.1.0
   NADPH + H+ + 9-methyl-3-oxo-decanoyl-ACP => NADP + 9-methyl-3-hydroxy-decanoyl-ACP  (cytosol)

106. 9-methyl-3-hydroxy-decanoyl-ACP hydro-lyase, EC 4.2.1.0
   9-methyl-3-hydroxy-decanoyl-ACP => H2O + 9-methyl-trans-dec-2-enoyl-ACP  (cytosol)

107. 9-methyl-trans-dec-2-enoyl-ACP:NAD+ oxidoreductase (A-specific), EC 1.3.1.0
   NADH + H+ + 9-methyl-trans-dec-2-enoyl-ACP => NAD + 9-methyl-decanoyl-ACP  (cytosol)
   Genes: 148814_._6_._peg_._512

108. 9-methyl-decanoyl-ACP:malonyl-[acyl-carrier-protein] C-acyltransferase (decarboxylating), EC 2.3.1.0
   Malonyl-acyl-carrierprotein- + 9-methyl-decanoyl-ACP => CO2 + ACP + 11-methyl-3-oxo-dodecanoyl-ACP  (cytosol)
   Genes: 148814_._6_._peg_._509 and 148814_._6_._peg_._521

109. 11-methyl-3-oxo-dodecanoyl-ACP:NADP+ oxidoreductase, EC 1.1.1.0
   NADPH + H+ + 11-methyl-3-oxo-dodecanoyl-ACP => NADP + 11-methyl-3-hydroxy-dodecanoyl-ACP  (cytosol)

110. 11-methyl-3-hydroxy-dodecanoyl-ACP hydro-lyase, EC 4.2.1.0
   11-methyl-3-hydroxy-dodecanoyl-ACP => H2O + 11-methyl-trans-dodec-2-enoyl-ACP  (cytosol)

111. 11-methyl-trans-dodec-2-enoyl-ACP:NAD+ oxidoreductase (A-specific), EC 1.3.1.0
   NADH + H+ + 11-methyl-trans-dodec-2-enoyl-ACP => NAD + 11-methyl-dodecanoyl-ACP  (cytosol)
   Genes: 148814_._6_._peg_._512

112. 11-methyl-dodecanoyl-ACP:malonyl-[acyl-carrier-protein] C-acyltransferase (decarboxylating), EC 2.3.1.0
   Malonyl-acyl-carrierprotein- + 11-methyl-dodecanoyl-ACP => CO2 + ACP + 13-methyl-3-oxo-tetra-decanoyl-ACP  (cytosol)
   Genes: 148814_._6_._peg_._509 and 148814_._6_._peg_._521

113. 13-methyl-3-oxo-tetra-decanoyl-ACP:NADP+ oxidoreductase, EC 1.1.1.0
   NADPH + H+ + 13-methyl-3-oxo-tetra-decanoyl-ACP => NADP + 13-methyl-3-hydroxy-tetra-decanoyl-ACP  (cytosol)

114. 13-methyl-3-hydroxy-tetra-decanoyl-ACP hydro-lyase, EC 4.2.1.0
   13-methyl-3-hydroxy-tetra-decanoyl-ACP => H2O + 13-methyl-trans-tetra-dec-2-enoyl-ACP  (cytosol)

115. 13-methyl-trans-tetra-dec-2-enoyl-ACP:NAD+ oxidoreductase (A-specific), EC 1.3.1.0
   NADH + H+ + 13-methyl-trans-tetra-dec-2-enoyl-ACP => NAD + 13-methyl-tetra-decanoyl-ACP  (cytosol)
   Genes: 148814_._6_._peg_._512

116. 13-methyl-tetra-decanoyl-ACP:malonyl-[acyl-carrier-protein] C-acyltransferase (decarboxylating), EC 2.3.1.0
   Malonyl-acyl-carrierprotein- + 13-methyl-tetra-decanoyl-ACP => CO2 + ACP + 15-methyl-3-oxo-hexa-decanoyl-ACP  (cytosol)
   Genes: 148814_._6_._peg_._509 and 148814_._6_._peg_._521

117. 15-methyl-3-oxo-hexa-decanoyl-ACP:NADP+ oxidoreductase, EC 1.1.1.0
   NADPH + H+ + 15-methyl-3-oxo-hexa-decanoyl-ACP => NADP + 15-methyl-3-hydroxy-hexa-decanoyl-ACP  (cytosol)

118. 15-methyl-3-hydroxy-hexa-decanoyl-ACP hydro-lyase, EC 4.2.1.0
   15-methyl-3-hydroxy-hexa-decanoyl-ACP => H2O + 15-methyl-trans-hexa-dec-2-enoyl-ACP  (cytosol)

119. 15-methyl-trans-hexa-dec-2-enoyl-ACP:NAD+ oxidoreductase (A-specific), EC 1.3.1.0
   NADH + H+ + 15-methyl-trans-hexa-dec-2-enoyl-ACP => NAD + 15-methyl-hexa-decanoyl-ACP  (cytosol)
   Genes: 148814_._6_._peg_._512

120. 4-methyl-3-oxo-hexanoyl-ACP:NADP+ oxidoreductase, EC 1.1.1.0
   NADPH + H+ + 4-methyl-3-oxo-hexanoyl-ACP => NADP + 4-methyl-3-hydroxy-hexanoyl-ACP  (cytosol)

121. 4-methyl-3-hydroxy-hexanoyl-ACP hydro-lyase, EC 4.2.1.0
   4-methyl-3-hydroxy-hexanoyl-ACP => H2O + 4-methyl-trans-hex-2-enoyl-ACP  (cytosol)